Limonene and pinene degradation in Corynebacterium pseudotuberculosis CIP 52.97
Subsystem of Path2Models BMID000000142413, a genome-scale metabolic model of Corynebacterium pseudotuberculosis CIP 52.97. It holds 2 reactions and 1 gene.
The model assigns no subsystems; reactions are grouped by the KEGG pathway of their KEGG reaction, so a group may be only a fragment of its pathway. Arrows are two-way because the pipeline did not curate directions.

reaction | equation | compartment | EC | gene rule | PMID
trans-2-Methyl-5-isopropylhexa-2,5-dienoyl-CoA hydro-lyase | 3-Hydroxy-2,6-dimethyl-5-methylene-heptanoyl-CoA ⇌ trans-2-Methyl-5-isopropylhexa-2,5-dienoyl-CoA + H2O | intracellular | 4.2.1.17 | CpCIP5297_0622 | -
cis-2-Methyl-5-isopropylhexa-2,5-dienoyl-CoA hydro-lyase | 3-Hydroxy-2,6-dimethyl-5-methylene-heptanoyl-CoA ⇌ cis-2-Methyl-5-isopropylhexa-2,5-dienoyl-CoA + H2O | intracellular | 4.2.1.17 | CpCIP5297_0622 | -